model.sbml (mishakula-group/BioEMMA_article): Ascorbate and aldarate metabolism
Organism: an organism or community that the file does not name
7 reactions and 8 genes.
The model file names no subsystems; reactions are grouped by the subsystem or pathway that their identifiers have in BiGG, VMH, KEGG or MetaCyc, so a group may be only a fragment of its pathway.

- D-Glucarate <=> H2O + 5-Dehydro-4-deoxy-D-glucarate in the cytosol. D-Glucarate hydro-lyase (EC 4.2.1.40), encoded by eco:b2787 or azl:AZL_a04700.
- 5-Dehydro-4-deoxy-D-glucarate <=> Pyruvate + Tartronate semialdehyde in the cytosol. 5-Dehydro-4-deoxy-D-glucarate tartronate-semialdehyde-lyase (EC 4.1.2.20), encoded by eco:b3126.
- Pyruvate + Tartronate semialdehyde <=> 2-Dehydro-3-deoxy-D-glucarate in the cytosol. rxn02346 (EC 4.1.2.20), encoded by eco:b3126.
- D-Glucarate <=> H2O + 2-Dehydro-3-deoxy-D-glucarate in the cytosol. D-glucarate hydro-lyase (EC 4.2.1.40), encoded by eco:b2787 or azl:AZL_a04700.
- L-Ascorbate + Protein N-pros-phosphohistidine <=> Protein histidine + L-Ascorbate 6-phosphate in the cytosol. rxn07486 (EC 2.7.1.69), encoded by eco:b4194 or eco:b4195 or eco:b4193.
- H2O + L-Ascorbate 6-phosphate <=> 3-keto-L-gulonate-6-phosphate in the cytosol. L-ascorbate 6-phosphate lactonase (EC 3.1.1.-), encoded by eco:b4192.
- D-Mucic acid => H2O + 5-Dehydro-4-deoxy-D-glucarate in the cytosol. D-galactarate hydro-lyase (EC 4.2.1.42), encoded by eco:b3128.